A KEGG organism pathway
Organism: Streptomyces noursei NK660 (Prokaryotes > Bacteria > Actinomycetota > Streptomyces)
The steps and any description are KEGG's general ones. This genome's genes are matched to them by orthology.

Reaction sequence 1:
Step 1: D-Fructose 6-phosphate <=> D-Mannose 6-phosphate. D-Mannose 6-phosphate <=> D-Fructose 6-phosphate (R00772, EC 5.3.1.8). Catalysed by mannose-6-phosphate isomerase: DC74_3456.
Step 2: D-Mannose 6-phosphate <=> D-Mannose 1-phosphate (R01818, EC 5.4.2.8). Catalysed by phosphomannomutase: DC74_5098, DC74_3459; mannose-1-phosphate guanylyltransferase / phosphomannomutase: DC74_1675.
Step 3: D-Mannose 1-phosphate => GDP-mannose. GTP + D-Mannose 1-phosphate <=> Diphosphate + GDP-mannose (R00885, EC 2.7.7.13). Catalysed by mannose-1-phosphate guanylyltransferase: DC74_3468; mannose-1-phosphate guanylyltransferase / phosphomannomutase: DC74_1675.

Further reactions:
* GDP-mannose => GDP-4-dehydro-6-deoxy-D-mannose. GDP-mannose <=> GDP-4-dehydro-6-deoxy-D-mannose + H2O (R00888, EC 4.2.1.47). Catalysed by GDPmannose 4,6-dehydratase: DC74_7910, DC74_1413.
* D-Fructose => D-Fructose 6-phosphate. ATP + D-Fructose <=> ADP + D-Fructose 6-phosphate (R00760, EC 2.7.1.4). Catalysed by fructokinase: DC74_2432.
* D-Fructose 6-phosphate => D-Fructose 1,6-bisphosphate. ATP + D-Fructose 6-phosphate <=> ADP + D-Fructose 1,6-bisphosphate (R00756, EC 2.7.1.11). Catalysed by ATP-dependent phosphofructokinase / diphosphate-dependent phosphofructokinase: DC74_5558, DC74_7288, DC74_2604.
* D-Fructose 1,6-bisphosphate => D-Fructose 6-phosphate. D-Fructose 1,6-bisphosphate + H2O <=> D-Fructose 6-phosphate + Orthophosphate (R00762, EC 3.1.3.11). Catalysed by fructose-1,6-bisphosphatase II: DC74_5218.
* D-Fructose 6-phosphate <=> D-Fructose 1,6-bisphosphate. Diphosphate + D-Fructose 6-phosphate <=> Orthophosphate + D-Fructose 1,6-bisphosphate (R00764, EC 2.7.1.90). Catalysed by ATP-dependent phosphofructokinase / diphosphate-dependent phosphofructokinase: DC74_5558, DC74_7288, DC74_2604.
* D-Fructose 1,6-bisphosphate <=> D-Glyceraldehyde 3-phosphate. D-Fructose 1,6-bisphosphate <=> Glycerone phosphate + D-Glyceraldehyde 3-phosphate (R01068, EC 4.1.2.13). Catalysed by fructose-bisphosphate aldolase, class II: DC74_6729, DC74_4045.
* D-Glyceraldehyde 3-phosphate <=> Glycerone phosphate (R01015, EC 5.3.1.1). Catalysed by triosephosphate isomerase (TIM): DC74_2418.
* D-Fructose 1-phosphate <=> Glycerone phosphate + D-Glyceraldehyde (R02568, EC 4.1.2.13). Catalysed by fructose-bisphosphate aldolase, class II: DC74_6729, DC74_4045.
* D-Fructose 1-phosphate => D-Fructose 1,6-bisphosphate. ATP + D-Fructose 1-phosphate <=> ADP + D-Fructose 1,6-bisphosphate (R13203, EC 2.7.1.56). Catalysed by 1-phosphofructokinase: DC74_3666.
* D-Fructose => D-Fructose 1-phosphate. Protein N(pi)-phospho-L-histidine + D-Fructose <=> Protein histidine + D-Fructose 1-phosphate (R03232, EC 2.7.1.202). Catalysed by fructose PTS system EIIBC or EIIC component: DC74_3665.
* GDP-mannose => GDP-D-mannuronate. GDP-mannose + H2O + 2 NAD+ <=> GDP-D-mannuronate + 2 NADH + 2 H+ (R00880, EC 1.1.1.132). Catalysed by GDP-mannose 6-dehydrogenase: DC74_1121.
* D-Sorbitol <=> D-Fructose. D-Sorbitol + NAD+ <=> D-Fructose + NADH + H+ (R00875, EC 1.1.1.14). Catalysed by L-iditol 2-dehydrogenase: DC74_6637.
* L-Fuculose 1-phosphate => (S)-Lactaldehyde + Glycerone phosphate. L-Fuculose 1-phosphate <=> Glycerone phosphate + (S)-Lactaldehyde (R02262, EC 4.1.2.17). Catalysed by L-fuculose-phosphate aldolase: DC74_2350.
* D-Allose 6-phosphate <=> D-Allulose 6-phosphate (R09030, EC 5.3.1.6). Catalysed by ribose 5-phosphate isomerase B: DC74_6850, DC74_3149.
* L-Fucose => L-Fucono-1,5-lactone. L-Fucose + NAD+ <=> L-Fucono-1,5-lactone + NADH + H+ (R08926, EC 1.1.1.122). Catalysed by D-threo-aldose 1-dehydrogenase: DC74_2136.
* L-Fucono-1,5-lactone => L-Fuconate. L-Fucono-1,5-lactone + H2O <=> L-Fuconate (R10689, EC 3.1.1.120). Catalysed by L-fucono-1,5-lactonase: DC74_2135.
* L-Fuconate => 2-Dehydro-3-deoxy-L-fuconate. L-Fuconate <=> 2-Dehydro-3-deoxy-L-fuconate + H2O (R03688, EC 4.2.1.68). Catalysed by L-fuconate dehydratase: DC74_2141.
* D-Mannitol 1-phosphate <=> Mannitol. D-Mannitol 1-phosphate + H2O <=> Mannitol + Orthophosphate (R02167, EC 3.1.3.22). Catalysed by mannitol-1-/sugar-/sorbitol-6-phosphatase: DC74_2830.

The pathway described above: Fructose and mannose metabolism - Streptomyces noursei NK660
KEGG pathway salu00051
Class: Metabolism > Carbohydrate metabolism

Modules complete in this genome:
* GDP-Man biosynthesis, Fru-6P => GDP-Man (M01000)
